One subsystem of Path2Models BMID000000141749, a genome-scale metabolic model of Chromohalobacter salexigens (strain DSM 3043 / ATCC BAA-138 / NCIMB 13768): 7 reactions and 6 genes.
The model assigns no subsystems; reactions are grouped by the KEGG pathway of their KEGG reaction, so a group may be only a fragment of its pathway. Arrows are two-way because the pipeline did not curate directions.

1. dienelactone hydrolase, EC 3.1.1.45
   H2O + 3-Chloro-2-methyldienelactone <=> H(+) + 3-chloro-2-methyl-maleylacetate  (intracellular)
   Genes: CSAL_RS13650

2. dienelactone hydrolase, EC 3.1.1.-, 3.1.1.45
   H2O + 2-chloro-5-methyl-dienelactone <=> H(+) + 2-chloro-5-methyl-maleylacetate  (intracellular)
   Genes: CSAL_RS13650

3. Toluene,NADPH:oxogen oxidoreductase (3-hydroxylating), EC 1.14.13.-
   H2O + 3-phenylphenol + NADP(+) <=> H(+) + dioxygen + NADPH + toluene  (intracellular)
   Genes: tolQ

4. toluene,NADH:oxygen oxidoreductase (1,2-hydroxylating), EC 1.14.12.11
   H(+) + NADH(2-) + dioxygen + toluene <=> toluene-cis-1,2-dihydrodiol + NAD(+)  (intracellular)
   Genes: CSAL_RS00660 or CSAL_RS00690

5. Aromatic alcohol:NAD+ oxidoreductase, EC 1.1.1.1, 1.1.1.245, 1.1.1.90
   H(+) + NADH(2-) + benzaldehyde <=> benzyl alcohol + NAD(+)  (intracellular)
   Genes: CSAL_RS01750

6. 4-hydroxybenzaldehyde:NAD+ oxidoreductase, EC 1.17.1.4, 1.2.1.28, 1.2.1.64, 1.2.1.67
   H2O + 4-hydroxybenzaldehyde + NAD(+) <=> 2 H(+) + NADH(2-) + 4-hydroxybenzoate  (intracellular)

7. R05599, EC 4.2.1.-
   H2O + (E)-2-benzylidenesuccinyl-CoA(5-) <=> 2-carboxymethyl-3-hydroxyphenylpropionyl-CoA  (intracellular)
   Genes: MetaCyc_GCJW_3457_MONOMER

Subsystem: Toluene degradation